Peptide metabolism in Helicobacter pylori GAM239Bi
Subsystem of AGORA2 Helicobacter pylori GAM239Bi, a genome-scale metabolic model of Helicobacter pylori GAM239Bi, version 2.01. It holds 18 reactions and 2 genes.
Reactions are grouped by the subsystem they have in other AGORA2 strains.

1. Hydrolysis of L-alanyl-L-aspartate (ALAASP1c), EC 3.4.11.23
   L-alanyl-L-aspartate + H2O <=> L-alanine + L-aspartate  (cytoplasm)
   Genes: HMPREF1406_RS08570 or HMPREF1406_RS03710

2. Hydrolysis of L-alanyl-L-glutamine (ALAGLN1c), EC 3.4.11.23
   L-alanyl-L-glutamine + H2O <=> L-alanine + L-glutamine  (cytoplasm)
   Genes: HMPREF1406_RS08570 or HMPREF1406_RS03710

3. Hydrolysis of L-alanyl-L-glutamate (ALAGLU1c), EC 3.4.11.23
   L-alanyl-L-glutamate + H2O <=> L-alanine + L-glutamate  (cytoplasm)
   Genes: HMPREF1406_RS08570 or HMPREF1406_RS03710

4. Hydrolysis of L-alanylglycine (ALAGLY1c), EC 3.4.11.23
   L-alanylglycine + H2O <=> L-alanine + Glycine  (cytoplasm)
   Genes: HMPREF1406_RS08570 or HMPREF1406_RS03710

5. Hydrolysis of L-alanyl-L-histidine (ALAHIS1c), EC 3.4.11.23
   L-alanyl-L-histidine + H2O <=> L-alanine + L-histidine  (cytoplasm)
   Genes: HMPREF1406_RS08570 or HMPREF1406_RS03710

6. Hydrolysis of L-alanyl-L-leucine (ALALEU1c), EC 3.4.11.23
   L-alanyl-L-leucine + H2O <=> L-alanine + L-leucine  (cytoplasm)
   Genes: HMPREF1406_RS08570 or HMPREF1406_RS03710

7. Hydrolysis of L-alanyl-L-threonine (ALATHR1c), EC 3.4.11.23
   L-alanyl-L-threonine + H2O <=> L-alanine + L-threonine  (cytoplasm)
   Genes: HMPREF1406_RS08570 or HMPREF1406_RS03710

8. Hydrolysis of L-methionyl-L-alanine (METALA1c), EC 3.4.11.23
   H2O + L-methionyl-L-alanine <=> L-alanine + L-methionine  (cytoplasm)
   Genes: HMPREF1406_RS08570 or HMPREF1406_RS03710

9. Hydrolysis of Glycyl-L-methionine (GLYMET1c), EC 3.4.11.23
   Glycyl-L-methionine + H2O <=> Glycine + L-methionine  (cytoplasm)
   Genes: HMPREF1406_RS08570 or HMPREF1406_RS03710

10. Hydrolysis of Glycyl-L-asparagine (GLYASN1c), EC 3.4.11.23
   Glycyl-L-asparagine + H2O <=> L-asparagine + Glycine  (cytoplasm)
   Genes: HMPREF1406_RS08570 or HMPREF1406_RS03710

11. Hydrolysis of Glycyl-L-aspartate (GLYASP1c), EC 3.4.11.23
   Glycyl-L-aspartate + H2O <=> L-aspartate + Glycine  (cytoplasm)
   Genes: HMPREF1406_RS08570 or HMPREF1406_RS03710

12. Hydrolysis of Glycyl-L-glutamine (GLYGLN1c), EC 3.4.11.23
   Glycyl-L-glutamine + H2O <=> L-glutamine + Glycine  (cytoplasm)
   Genes: HMPREF1406_RS08570 or HMPREF1406_RS03710

13. Hydrolysis of Glycyl-L-glutamate (GLYGLU1c), EC 3.4.11.23
   Glycyl-L-glutamate + H2O <=> L-glutamate + Glycine  (cytoplasm)
   Genes: HMPREF1406_RS08570 or HMPREF1406_RS03710

14. Hydrolysis of Glycylleucine (GLYLEUHYDROc), EC 3.4.11.2
   Glycylleucine + H2O <=> Glycine + L-leucine  (cytoplasm)
   Genes: HMPREF1406_RS08570 or HMPREF1406_RS03710

15. Hydrolysis of Glycylphenylalanine (GLYPHEHYc), EC 3.4.11.2
   Glycylphenylalanine + H2O <=> Glycine + L-phenylalanine  (cytoplasm)
   Genes: HMPREF1406_RS08570 or HMPREF1406_RS03710

16. Hydrolysis of Prolylglycine (GLYPROPRO1c), EC 3.4.13.18
   Glycylproline + H2O <=> Glycine + L-proline  (cytoplasm)
   Genes: HMPREF1406_RS08570 or HMPREF1406_RS03710

17. Hydrolysis of Glycyl-L-tyrosine (GLYTYR1c), EC 3.4.11.23
   Glycyl-L-tyrosine + H2O <=> Glycine + L-tyrosine  (cytoplasm)
   Genes: HMPREF1406_RS08570 or HMPREF1406_RS03710

18. Gly-Cys aminopeptidase (AMPTASEGC)
   Gly-Cys + H2O => L-cysteine + Glycine  (cytoplasm)
   Genes: HMPREF1406_RS08570 or HMPREF1406_RS03710

Genes: HMPREF1406_RS08570, HMPREF1406_RS03710